Phosphatidylethanolamine Biosynthesis PE(20:2(11Z,14Z)/18:4(6Z,9Z,12Z,15Z)) (PW152306)

Organism: Bos taurus
Category: Metabolic
Propagated by homology from PW016344

Summary
Phosphatidylethanolamines (PE) are a class of phospholipids that incorporate a phosphoric acid headgroup into a diacylglycerol backbone. They are the second most abundant phospholipid in eukaryotic cell membranes, and contrary to phosphatidylcholine, it is concentrated with phosphatidylserine in the cell membrane's inner leaflet. In Homo sapiens, there exist two phosphatidylethanolamine biosynthesis pathways. In the visualization, all enzymes that are dark green in colour are membrane-localized. The first pathway synthesizes phosphatidylethanolamine from ethanolamine via the Kennedy pathway. First, the cytosol-localized enzyme choline/ethanolamine kinase catalyzes the conversion of choline into phosphocholine. Second, choline-phosphate cytidylyltransferase, localized to the endoplasmic reticulum membrane, catalyzes the conversion of phosphocholine to CDP-choline. Last, choline/ethanolaminephosphotransferase catalyzes phosphatidylcholine biosynthesis from CDP-choline. It requires either magnesium or manganese ions as cofactors. Phosphatidylethanolamine is also synthesized from phosphatidylserine at the mitochondrial inner membrane by phosphatidylserine decarboxylase. Phosphatidylserine, itself, is synthesized using a base-exchange reaction with phosphatidylcholine. This reaction is catalyzed by phosphatidylserine synthase which is located in the endoplasmic reticulum membrane.

Reactions among these elements
1. Ethanolamine + Adenosine triphosphate => O-Phosphoethanolamine + Adenosine diphosphate + Hydrogen Ion; catalyst: Choline/ethanolamine kinase
2. Cytidine triphosphate + O-Phosphoethanolamine => Pyrophosphate + CDP-ethanolamine; catalyst: Ethanolamine-phosphate cytidylyltransferase (PCYT2)
3. CDP-ethanolamine + DG(20:2(11Z,14Z)/18:4(6Z,9Z,12Z,15Z)/0:0) => Cytidine monophosphate + PE(20:2(11Z,14Z)/18:4(6Z,9Z,12Z,15Z)); catalyst: Choline/ethanolaminephosphotransferase
4. PC(20:2(11Z,14Z)/18:4(6Z,9Z,12Z,15Z)) + L-Serine => Choline + PS(20:2(11Z,14Z)/18:4(6Z,9Z,12Z,15Z)); catalyst: Phosphatidylserine synthase
5. PS(20:2(11Z,14Z)/18:4(6Z,9Z,12Z,15Z)) => PE(20:2(11Z,14Z)/18:4(6Z,9Z,12Z,15Z)) + Carbon dioxide; catalyst: Phosphatidylserine decarboxylase

Proteins
Ethanolamine-phosphate cytidylyltransferase (PCYT2, Q5EA75)

Metabolites
Adenosine diphosphate; Adenosine triphosphate; Carbon dioxide; CDP-ethanolamine; Choline; Cytidine monophosphate; Cytidine triphosphate; DG(20:2(11Z,14Z)/18:4(6Z,9Z,12Z,15Z)/0:0); Ethanolamine; Hydrogen Ion; L-Serine; O-Phosphoethanolamine; PC(20:2(11Z,14Z)/18:4(6Z,9Z,12Z,15Z)); PE(20:2(11Z,14Z)/18:4(6Z,9Z,12Z,15Z)); Phosphatidylcholine; PS(20:2(11Z,14Z)/18:4(6Z,9Z,12Z,15Z)); Pyrophosphate